EMBL GEMs Acetanaerobacterium elongatum CGMCC 1 5012: Exchange and demand reactions
Organism: Acetanaerobacterium elongatum CGMCC 1 5012
138 reactions.

Boundary reactions, extracellular space, both ways: (S)-Propane-1,2-diol; D-Glucose; H2O; H+; 2-Phosphoglycolate; L-Leucine; 3-Methylbutanoic acid; L-Alanine; Chloride; L-alanine-D-glutamate-meso-2,6-diaminoheptanedioate-D-alanine; Dextrin; L-Arabinose; L Arabinitol; 4-Aminobutanoate; Acetaldehyde; Acetate; Choline; N-Acetyl-D-mannosamine; Phosphate; Riboflavin; Ammonium; Adenine; D-Alanyl-D-alanine; L-Cysteine; D-Alanine; L-Glutamine; L-Threonine; L-Arginine; D-Allose; Cys-Gly; Maltose; Maltotriose; N-Acetyl-D-glucosamine(anhydrous)N-Acetylmuramic acid; Fe3+; L-Lysine; Ornithine; Arsenite; Arsenate; Potassium; L-Proline; Beta-Alanine; Cellobiose; Methanol; Butyrate (n-C4:0); Benzoate; Calcium; 1,5-Diaminopentane; Citrate; Magnesium; Mn2+; Co2+; Zinc; Succinate; Formate; CO2; Coenzyme A; Cytosine; Cu2+; O2; L-Glutamate; Cytidine; Decanoate (n-C10:0); Dihydroxyacetone; Deoxyribose; D-Galacturonate; Ethanol; H2; Fe2+; Enterochelin; Fe-enterobactin; Folate; Galactitol; D-Gluconate; D-Glucuronate; Beta-1,3/1,4-glucan (Barley, n=6, Glc beta1->3,4 Glc); Beta-1,3/1,4-glucan (Barley, n=4, Glc beta1->3,4 Glc); Glycine betaine; Glycolate; Glycerol; Guanine; Hydrogen sulfide; 4-Hydroxyphenylacetate; Hypoxanthine; Indole 3 acetaldehyde; L-Isoleucine; Indole; Alpha L Arabinan; Lactose; Laminaribiose; Laminarin (n=30 repeat units, beta -1,3 glc); Two linked disacharide pentapeptide murein units (uncrosslinked, middle of chain); Two disacharide linked murein units, pentapeptide crosslinked tetrapeptide (A2pm->D-ala) (middle of chain); Two disacharide linked murein units, pentapeptide corsslinked tripeptide (A2pm->A2pm) (middle of chain); Three linked disacharide pentapeptide murein units (uncrosslinked, middle of chain); Three disacharide linked murein units (pentapeptide crosslinked tetrapeptide (A2pm->D-ala) tetrapeptide corsslinked tetrapeptide (A2pm->D-ala)) (middle of chain); Two disacharide linked murein units, tetrapeptide corsslinked tetrapeptide (A2pm->D-ala) (middle of chain); Three disacharide linked murein units (tetrapeptide crosslinked tetrapeptide (A2pm->D-ala) & tetrapeptide corsslinked tetrapeptide (A2pm->D-ala)) (middle of chain); Two linked disacharide pentapeptide and tetrapeptide murein units (uncrosslinked, middle of chain); Two linked disacharide tetrapeptide murein units (uncrosslinked, middle of chain); Two linked disacharide tetrapeptide and tripeptide murein units (uncrosslinked, middle of chain); Two linked disacharide pentapeptide and tripeptide murein units (uncrosslinked, middle of chain); Melibiose; L-Methionine; Undecaprenyl-diphospho-N-acetylmuramoyl-(N-acetylglucosamine)-L-ala-D-glu-meso-2,6-diaminopimeloyl-D-ala-D-ala; Undecaprenyl diphosphate; Methanesulfonate; Nicotinate; Nicotinamide; Nitrite; Nitrate; Undecaprenyl diphosphate galactose-rhamnose-mannose-abequose-acetyl; Octanoate (n-C8:0); Phenylacetic acid; Propionate (n-C3:0); L-Prolinylglycine; Putrescine; Pullulan (n=1200 repeat units, alpha-1,4 and alph-1,6 bounds); Pyridoxamine; Pyruvate; Sulfate; L-Valine; Raffinose; Spermidine; Urea; D-Ribose; D-Sorbitol; Sulfur; Toluene; Undecaprenyl phosphate; Uracil; Xylan (4 backbone units, 1 glcur side chain); Xylotriose; D-Xylose; Xylobiose; L-Xylulose.
Boundary reactions, cytosol, leaves the system: 4-Hydroxy-benzyl alcohol; 5'-deoxyribose; 4-hydroxy-5-methyl-3(2H)-furanone.